Pyrimidine catabolism in an organism or community that the file does not name
Subsystem of AA6 (Toepfer-Lab/C7-maize-syncom), a genome-scale metabolic model of an organism or community that the file does not name. It holds 4 reactions and 2 genes.
The model file names no subsystems; reactions are grouped by the subsystem or pathway that their identifiers have in BiGG, VMH, KEGG or MetaCyc, so a group may be only a fragment of its pathway.

1. Dihydropyrimidinase (dihydrothymine), EC 3.5.2.2
   5,6-Dihydrothymine + H2O -> 3-Ureidoisobutyrate + H+  (cytosol)
   Genes: WP_079218382.1

2. Dihydrouracil dehydrogenase (NADP), EC 1.3.1.2
   5,6-dihydrouracil + NADP+ <-> H+ + NADPH + Uracil  (cytosol)

3. Dihydrothymin dehydrogenase (NADP), EC 1.3.1.2
   5,6-Dihydrothymine + NADP+ <-> H+ + NADPH + Thymine  (cytosol)

4. B-ureidopropionase, EC 3.5.1.6
   N-Carbamoyl-beta-alanine + H2O + 2 H+ -> Beta-Alanine + CO2 + Ammonium  (cytosol)
   Genes: WP_079217585.1

Genes: WP_079218382.1, WP_079217585.1